Pantoea.dispersa_B_model (LanCong07/maize): Nucleotide Salvage Pathway
Organism: Pantoea dispersa
17 reactions and 1 gene.
The model file names no subsystems; reactions are grouped by the subsystem or pathway that their identifiers have in BiGG, VMH, KEGG or MetaCyc, so a group may be only a fragment of its pathway.

- AMP + ATP <-> 2 ADP in the cytosol. Adenylate kinase (EC 2.7.4.3), no gene assigned.
- ATP + CMP <-> ADP + CDP in the cytosol. Cytidylate kinase (CMP) (EC 2.7.4.14, 2.7.4.25), no gene assigned.
- CDP + H+ + Phosphoenolpyruvate -> CTP + Pyruvate in the cytosol. Pyruvate kinase(4) (EC 2.7.1.40), no gene assigned.
- CTP + Flavodoxin (reduced) - obsolete -> DCTP + Flavodoxin (oxidized) - obsolete + H2O in the cytosol. Ribonucleoside-triphosphate reductase (CTP) (flavodoxin), no gene assigned.
- ATP + DCDP <-> ADP + DCTP in the cytosol. Nucleoside-diphosphate kinase (ATP:dCDP) (EC 2.7.4.6), no gene assigned.
- CDP + Reduced thioredoxin -> DCDP + H2O + Oxidized thioredoxin in the cytosol. Ribonucleoside-diphosphate reductase (CDP) (EC 1.17.4.1), encoded by bin2_fa_8.
- ATP + DTMP <-> ADP + DTDP in the cytosol. DTMP kinase (EC 2.7.4.12, 2.7.4.13, 2.7.4.9), no gene assigned.
- DTDP + H+ + Phosphoenolpyruvate -> DTTP + Pyruvate in the cytosol. RE2954, no gene assigned.
- ATP + GMP <-> ADP + GDP in the cytosol. Guanylate kinase (GMP:ATP) (EC 2.7.4.8), no gene assigned.
- ATP + UDP <-> ADP + UTP in the cytosol. Nucleoside-diphosphate kinase (ATP:UDP) (EC 2.7.4.6), no gene assigned.
- ADP + Reduced thioredoxin -> DADP + H2O + Oxidized thioredoxin in the cytosol. Ribonucleoside-diphosphate reductase (ADP) (EC 1.17.4.1), encoded by bin2_fa_8.
- GDP + Reduced thioredoxin -> DGDP + H2O + Oxidized thioredoxin in the cytosol. Ribonucleoside-diphosphate reductase (GDP) (EC 1.17.4.1), encoded by bin2_fa_8.
- ATP + DGDP <-> ADP + DGTP in the cytosol. Nucleoside-diphosphate kinase (ATP:dGDP) (EC 2.7.4.6), no gene assigned.
- Reduced thioredoxin + UDP -> DUDP + H2O + Oxidized thioredoxin in the cytosol. Ribonucleoside-diphosphate reductase (UDP) (EC 1.17.4.1), encoded by bin2_fa_8.
- ATP + Flavodoxin (reduced) - obsolete -> DATP + Flavodoxin (oxidized) - obsolete + H2O in the cytosol. Ribonucleoside-triphosphate reductase (ATP) (flavodoxin), no gene assigned.
- Flavodoxin (reduced) - obsolete + GTP -> DGTP + Flavodoxin (oxidized) - obsolete + H2O in the cytosol. Ribonucleoside-triphosphate reductase (GTP) (flavodoxin), no gene assigned.
- ATP + UMP <-> ADP + UDP in the cytosol. UMP kinase (EC 2.7.4.14, 2.7.4.22, 2.7.4.4), no gene assigned.